One subsystem of AGORA2 Streptococcus mutans TCI 85, a genome-scale metabolic model of Streptococcus mutans TCI 85, version 2.01: 20 reactions and 14 genes.

reaction | equation | compartment | EC | gene rule | PMID
Amylomaltase (maltotriose) | Maltose + maltotriose => D-glucose + Maltotetraose | cytosol | 2.4.1.25 | K5G_RS0107100 | -
beta-glucosidase (methyl-alpha-D-glucoside) | H2O + alpha-Methyl-D-glucoside <=> D-glucose + methanol | cytosol | 3.2.1.21 | K5G_RS0104400 | -
beta-glucosidase | H2O + beta-Methylglucoside <=> D-glucose + methanol | cytosol | 3.2.1.21 | K5G_RS0104400 | -
Sucrose:sucrose 1F-beta-D-fructosyltransferase | 2 Sucrose <=> 1F-beta-D-Fructosylsucrose + D-glucose | cytosol | - | WP_002262097.1 or K5G_RS0102075 | -
Amylomaltase (maltotetraose) | Maltose + Maltotetraose => D-glucose + maltopentaose | cytosol | 2.4.1.25 | K5G_RS0107100 | -
Amylomaltase (maltopentaose) | Maltose + maltopentaose => D-glucose + Maltohexaose | cytosol | 2.4.1.25 | K5G_RS0107100 | -
Amylomaltase (maltohexaose) | Maltose + Maltohexaose => D-glucose + maltoheptaose | cytosol | 2.4.1.25 | K5G_RS0107100 | -
Maltodextrin phosphorylase (maltoheptaose) | maltoheptaose + phosphate <=> D-Glucose 1-phosphate + Maltohexaose | cytosol | 2.4.1.1 | K5G_RS0107095 or WP_002262973.1 | -
3 phospho D glyceroyl phosphate alpha D glucose 1 phosphate 6 phosphotransferase | 3-Phospho-D-glyceroyl phosphate + D-Glucose 1-phosphate <=> 3-Phospho-D-glycerate + Alpha-D-Glucose 1,6-bisphosphate | cytosol | - | K5G_RS0105395 | -
Maltodextrin phosphorylase (maltopentaose) | maltopentaose + phosphate <=> D-Glucose 1-phosphate + Maltotetraose | cytosol | 2.4.1.1 | K5G_RS0107095 or WP_002262973.1 | -
Maltodextrin phosphorylase (maltohexaose) | Maltohexaose + phosphate <=> D-Glucose 1-phosphate + maltopentaose | cytosol | 2.4.1.1 | K5G_RS0107095 or WP_002262973.1 | -
Alpha-Amylase, Extracellular (Strch1 -> Strch2) | 8 H2O + starch, structure 1 (1,6-{7[1,4-Glc], 4[1,4-Glc]}) => 8 D-glucose + starch, structure 2 (1,6-{2[1,4-Glc], [1,4-Glc]}) | extracellular space | - | - | -
Oligo-1, 6-Glucosidase (Strch2 ->Strch3), Extracellular | H2O + starch, structure 2 (1,6-{2[1,4-Glc], [1,4-Glc]}) => D-glucose + Maltose | extracellular space | - | - | -
1,4-beta-D-Glucan glucohydrolase | cellobiose + H2O => 2 D-glucose | cytosol | 3.2.1.21 | K5G_RS0104400 | -
beta-fructofuranosidase | H2O + Sucrose 6-phosphate => D-Fructose + D-Glucose 6-phosphate | cytosol | 3.2.1.26 | K5G_RS0100380 | -
glycogen synthase (ADPGlc) | ADP alpha-D-glucoside(2-) => ADP + Glycogen + H+ | cytosol | 2.4.1.21 | K5G_RS0106970 | -
glycogen phosphorylase | Glycogen + phosphate => D-Glucose 1-phosphate | cytosol | - | (K5G_RS0107095 or WP_002262973.1) or (K5G_RS0106965 or WP_002262947.1) | -
Alpha-Glucosidase | H2O + Maltose => 2 D-glucose | cytosol | 3.2.1.20 | WP_002263582.1 or K5G_RS0100500 | -
maltose-6-phosphate hydrolase | H2O + Maltose 6-phosphate => D-Glucose 6-phosphate + D-glucose | cytosol | 3.2.1.122 | - | -
trehalose-6-phosphate hydrolase | H2O + alpha,alpha-Trehalose 6-phosphate => D-Glucose 6-phosphate + D-glucose | cytosol | 3.2.1.93 | K5G_RS0109175 | -

Genes: K5G_RS0107100, K5G_RS0104400, K5G_RS0100380, K5G_RS0105395, K5G_RS0107095, WP_002262973.1, K5G_RS0106965, WP_002262947.1, K5G_RS0106970, WP_002263582.1, K5G_RS0100500, WP_002262097.1, K5G_RS0102075, K5G_RS0109175

Subsystem: Starch and sucrose metabolism